AGORA2 Enterococcus faecalis B84847: Cell wall biosynthesis
Organism: Enterococcus faecalis B84847
64 reactions and 31 genes.

reaction | equation | compartment | EC | gene rule | PMID
CDP-glycerol polyglycerophosphate glycerophosphotransferase | N-Acetyl-beta-D-mannosaminyl-1,4-N-acetyl-D- glucosaminyldiphosphoundecaprenol + 45 CDPglycerol ⇌ 45 CMP + 45 H+ + Prenol-45n teichoic acid | cytosol | - | (Q9A_RS08495 or Q9A_RS09500) and Q9A_RS04345 | -
D-alanine-polyphosphoribitol ligase | 45 D-alanine + 45 ATP + Prenol-45n teichoic acid → 45 AMP + 45 H2O + 45 Diphosphate + Prenol-45n teichoic acid-alanine substituted | cytosol | - | Q9A_RS10540 and Q9A_RS10545 and Q9A_RS10550 and Q9A_RS10535 | -
Teichoic acid D-alanine substituted export | Peptidoglycan polymer (n-1 subunits) + Prenol-45n teichoic acid-alanine substituted ⇌ glycerol teichoic acid (n=45), linked, D-ala substituted + Undecaprenyl phosphate | cytosol | - | (Q9A_RS09465 or Q9A_RS08560) and (Q9A_RS08565 or Q9A_RS09460) | -
UDP-N-acetylglucosamine:undecaprenylphosphate N-acetylglucosamine -1-phosphate transferase | UDP-N-acetyl-alpha-D-glucosamine(2-) + Undecaprenyl phosphate → UMP + Undecaprenyl diphospho N-acetyl-glucosamine | cytosol | 2.7.8.33 | Q9A_RS08625 | -
Minor teichoic acid synthesis (n=30) | H2O + 30 UDP-N-acetyl-D-galactosamine(2-) + 30 UDPglucose ⇌ minor teichoic acid (acetylgalactosamine glucose phosphate, n=30) + 30 UDP + 30 UMP | cytosol | - | - | -
phospho-N-acetylmuramoyl-pentapeptide-transferase (gamma-glutamate) | UDP-N-acetylmuramoyl-L-alanyl-gamma-D-glutamyl-L-lysyl-D-alanyl-D-alanine + Undecaprenyl phosphate → Undecaprenyl-diphospho-N-acetylmuramoyl-L-alanyl-gamma-D-glutamyl-L-lysyl-D-alanyl-D-alanine + UMP | cytosol | 2.7.8.13 | Q9A_RS14335 | -
UDP-N-acetylglucosamine-N-acetylmuramyl-(pentapeptide)pyrophosphoryl-undecaprenol N-acetylglucosamine transferase | Undecaprenyl-diphospho-N-acetylmuramoyl-L-alanyl-gamma-D-glutamyl-L-lysyl-D-alanyl-D-alanine + UDP-N-acetyl-alpha-D-glucosamine(2-) → H+ + Undecaprenyl-diphospho-N-acetylmuramoyl-(N-acetylglucosamine)-L-alanyl-gamma-D-glutamyl-L-lysyl-D-alanyl-D-alanine + UDP | cytosol | 2.4.1.227 | Q9A_RS14345 | -
glutamine synthetase (uaaGgla) | ATP + Ammonium + Undecaprenyl-diphospho-N-acetylmuramoyl-(N-acetylglucosamine)-L-alanyl-gamma-D-glutamyl-L-lysyl-D-alanyl-D-alanine → ADP + H+ + phosphate + Undecaprenyl-diphospho-N-acetylmuramoyl-(N-acetylglucosamine)-L-alanyl-D-isoglutaminyl-L-lysyl-D-alanyl-D-alanine | cytosol | 6.3.1.2 | Q9A_RS08455 | -
phospho-N-acetylmuramoyl-pentapeptide-transferase (meso-2,6-diaminopimelate) | Undecaprenyl phosphate + UDP-N-acetylmuramoyl-L-alanyl-D-glutamyl-meso-2,6-diaminopimeloyl-D-alanyl-D-alanine → Undecaprenyl-diphospho-N-acetylmuramoyl-L-alanyl-D-glutamyl-meso-2,6-diaminopimeloyl-D-alanyl-D-alanine + UMP | cytosol | 2.7.8.13 | Q9A_RS14335 | -
UDP-N-acetylglucosamine-N-acetylmuramyl-(pentapeptide)pyrophosphoryl-undecaprenol N-acetylglucosamine transferase | UDP-N-acetyl-alpha-D-glucosamine(2-) + Undecaprenyl-diphospho-N-acetylmuramoyl-L-alanyl-D-glutamyl-meso-2,6-diaminopimeloyl-D-alanyl-D-alanine → H+ + Undecaprenyl-diphospho-N-acetylmuramoyl-(N-acetylglucosamine)-L-ala-D-glu-meso-2,6-diaminopimeloyl-D-ala-D-ala + UDP | cytosol | 2.4.1.227 | Q9A_RS14345 | -
glutamine synthetase (uaagmda) | ATP + Ammonium + Undecaprenyl-diphospho-N-acetylmuramoyl-(N-acetylglucosamine)-L-ala-D-glu-meso-2,6-diaminopimeloyl-D-ala-D-ala → ADP + H+ + phosphate + Undecaprenyl-diphospho-N-acetylmuramoyl-(N-acetylglucosamine)-L-alanyl-D-glutaminyl-meso-2,6-diaminopimeloyl-D-alanyl-D-alanine | cytosol | 6.3.1.2 | Q9A_RS08455 | -
Peptidoglycan subunit synthesis | Peptidoglycan polymer (n-1 subunits) + H+ + Undecaprenyl-diphospho-N-acetylmuramoyl-(N-acetylglucosamine)-L-ala-D-glu-meso-2,6-diaminopimeloyl-D-ala-D-ala → Peptidoglycan polymer (n subunits) + CO2 + Undecaprenyl diphosphate | cytosol | - | Q9A_RS06825 or Q9A_RS12875 or Q9A_RS04225 | -
undecaprenyl-diphosphatase | H2O + Undecaprenyl diphosphate → H+ + phosphate + Undecaprenyl phosphate | cytosol | 3.6.1.27 | Q9A_RS09250 | -
Teichoic acid glucose substituted export | Peptidoglycan polymer (n-1 subunits) + Prenol-45n teichoic acid-glucose substituted ⇌ glycerol teichoic acid (n=45), linked, glucose substituted + Undecaprenyl phosphate | cytosol | - | (Q9A_RS09465 or Q9A_RS08560) and (Q9A_RS09460 or Q9A_RS08565) | -
Teichoic acid unsubstituted export | Peptidoglycan polymer (n-1 subunits) + Prenol-45n teichoic acid ⇌ glycerol teichoic acid (n=45), linked, unsubstituted + Undecaprenyl phosphate | cytosol | - | (Q9A_RS09465 or Q9A_RS08560) and (Q9A_RS08565 or Q9A_RS09460) | -
Polyglycerol-phosphate alpha-glucosyltransferase | Prenol-45n teichoic acid + 45 UDPglucose ⇌ 45 H+ + Prenol-45n teichoic acid-glucose substituted + 45 UDP | cytosol | - | - | -
Ethanolamine ammonia-lyase | Ethanolamine → Acetaldehyde + Ammonium | cytosol | 4.3.1.7 | Q9A_RS06300 or Q9A_RS06295 | -
glucosamine-1-phosphate N-acetyltransferase | Acetyl-CoA + D-Glucosamine 1-phosphate → N-Acetyl-D-glucosamine 1-phosphate + CoA + H+ | cytosol | 2.3.1.157 | 1151190.3.2654_5_4.peg | -
glutamine synthetase (uaaAgld) | ATP + Ammonium + Undecaprenyl-diphospho-N-acetylmuramoyl-(N-acetylglucosamine)-L-alanyl-D-glutamyl-L-lysyl-D-alanyl-D-alanine → ADP + H+ + phosphate + Undecaprenyl-diphospho-N-acetylmuramoyl-(N-acetylglucosamine)-L-alanyl-D-glutaminyl-L-lysyl-D-alanyl-D-alanine | cytosol | 6.3.1.2 | Q9A_RS08455 | -
Hexadecanoyl(palmitoyl)-glycerol-3-phosphate O-acyltransferase | Glycerol 3-phosphate + fa6coa,Iso-C16:0 CoA Isohexadecanoyl-CoA ⇌ 1-hexadecanoyl-sn-glycerol 3-phosphate + CoA | cytosol | - | unknown gene and Q9A_RS15450 | -
isoheptadecanoyl-UDP-glucosyltransferase (monoglucosyl) | 1,2-Diisoheptadecanoyl-sn-glycerol + UDPglucose ⇌ H+ + Monoglucosyl-1,2 diisoheptadecanoylglycerol + UDP | cytosol | - | - | -
isoheptadecanoyl-UDP-glucosyltransferase (diglucosyl) | Monoglucosyl-1,2 diisoheptadecanoylglycerol + UDPglucose ⇌ Diglucosyl-1,2 diisoheptadecanoylglycerol + H+ + UDP | cytosol | - | - | -
isoheptadecanoyl-lipoteichoic acid synthesis (n=24), linked, unsubstituted | 24 CDPglycerol + Diglucosyl-1,2 diisoheptadecanoylglycerol ⇌ 24 CMP + 24 H+ + Isoheptadecanoyllipoteichoic acid (n=24), linked, unsubstituted | cytosol | 2.7.8.12 | Q9A_RS09500 or Q9A_RS08495 | -
Isoheptadecanoyl-lipoteichoic acid synthesis n=24 linked glucose substituted | Isoheptadecanoyllipoteichoic acid (n=24), linked, unsubstituted + 24 UDPglucose ⇌ 24 H+ + Isoheptadecanoyllipoteichoic acid (n=24), linked, glucose substituted + 24 UDP | cytosol | - | - | -
Isoheptadecanoyl-lipoteichoic acid synthesis n=24 unlinked D-alanine substituted | 24 D-alanine + 24 ATP + Isoheptadecanoyllipoteichoic acid (n=24), linked, unsubstituted → 24 AMP + 24 H2O + Isoheptadecanoyllipoteichoic acid (n=24), linked, D-alanine substituted + 24 Diphosphate | cytosol | - | Q9A_RS10535 | -
isoheptadecanoyl-lipoteichoic acid synthesis (n=24), linked, N-acetylglucosamine substituted | Isoheptadecanoyllipoteichoic acid (n=24), linked, unsubstituted + 24 UDP-N-acetyl-alpha-D-glucosamine(2-) ⇌ 24 H+ + Isoheptadecanoyllipoteichoic acid (n=24), linked, N-acetyl-D-glucosamine + 24 UDP | cytosol | 2.7.8.- | Q9A_RS08625 | -
phosphoglucosamine mutase | D-Glucosamine 1-phosphate ⇌ D-Glucosamine 6-phosphate | cytosol | 5.4.2.10 | 1151190.3.1135_3.peg or 1151190.3.1859_3.peg or 1151190.3.982_3.peg | -
Stearoyl-glycerol-3-phosphate O-acyltransferase | Glycerol 3-phosphate + Stearoyl-CoA (n-C18:0CoA) → 1-octadecanoyl-sn-glycerol 3-phosphate + CoA | cytosol | - | Q9A_RS15450 and unknown gene | -
Stearoyl-UDP-glucosyltransferase monoglucosyl | 1,2-Diacyl-sn-glycerol (dioctadecanoyl, n-C18:0) + UDPglucose → H+ + Monoglucosyl-1,2 distearoylglycerol + UDP | cytosol | - | - | -
Stearoyl-UDP-glucosyltransferase diglucosyl | Monoglucosyl-1,2 distearoylglycerol + UDPglucose → Diglucosyl-1,2 distearoylglycerol + H+ + UDP | cytosol | - | - | -
stearoyl-lipoteichoic acid synthesis (n=24), linked, unsubstituted | 24 CDPglycerol + Diglucosyl-1,2 distearoylglycerol ⇌ 24 CMP + 24 H+ + Stearoyllipoteichoic acid (n=24), linked, unsubstituted | cytosol | 2.7.8.12 | Q9A_RS08495 or Q9A_RS09500 | -
Stearoyl-lipoteichoic acsd synthesis n=24 linked glucose substituted | Stearoyllipoteichoic acid (n=24), linked, unsubstituted + 24 UDPglucose ⇌ 24 H+ + Stearoyllipoteichoic acid (n=24), linked, glucose substituted + 24 UDP | cytosol | - | - | -
Stearoyl-lipoteichoic acid synthesis n=24 unlinked D-alanine substituted | 24 D-alanine + 24 ATP + Stearoyllipoteichoic acid (n=24), linked, unsubstituted → 24 AMP + 24 H2O + 24 Diphosphate + Stearoyllipoteichoic acid (n=24), linked, D-alanine substituted | cytosol | - | Q9A_RS10535 | -
stearoyl-lipoteichoic acid synthesis (n=24), linked, N-acetylglucosamine substituted | Stearoyllipoteichoic acid (n=24), linked, unsubstituted + 24 UDP-N-acetyl-alpha-D-glucosamine(2-) ⇌ 24 H+ + Stearoyllipoteichoic acid (n=24), linked, N-acetyl-D-glucosamine + 24 UDP | cytosol | 2.7.8.- | Q9A_RS08625 | -
Tetradecanoyl-CoA(myristoyl)-glycerol-3-phosphate O-acyltransferase | Glycerol 3-phosphate + Tetradecanoyl-CoA (n-C14:0CoA) ⇌ 1-tetradecanoyl-sn-glycerol 3-phosphate + CoA | cytosol | - | Q9A_RS15450 and unknown gene | -
DTDP-4-Dehydrorhamnose 3, 5-Epimerase | dTDP-4-dehydro-6-deoxy-alpha-D-glucose(2-) → dTDP-4-dehydro-6-deoxy-L-mannose(2-) | cytosol | 5.1.3.13 | Q9A_RS08600 | -
myristoyl-lipoteichoic acid synthesis (n=24), linked, unsubstituted | 24 CDPglycerol + Diglucosyl-1,2 dimyristoylglycerol ⇌ 24 CMP + 24 H+ + Myristoyllipoteichoic acid (n=24), linked, unsubstituted | cytosol | 2.7.8.12 | Q9A_RS08495 or Q9A_RS09500 | -
Myristoyl-lipoteichoic acid synthesis n=24 unlinked D-alanine substituted | 24 D-alanine + 24 ATP + Myristoyllipoteichoic acid (n=24), linked, unsubstituted → 24 AMP + 24 H2O + Myristoyllipoteichoic acid (n=24), linked, D-alanine substituted + 24 Diphosphate | cytosol | - | Q9A_RS10535 | -
myristoyl-lipoteichoic acid synthesis (n=24), linked, N-acetylglucosamine substituted | Myristoyllipoteichoic acid (n=24), linked, unsubstituted + 24 UDP-N-acetyl-alpha-D-glucosamine(2-) ⇌ 24 H+ + Myristoyllipoteichoic acid (n=24), linked, N-acetyl-D-glucosamine + 24 UDP | cytosol | 2.7.8.- | Q9A_RS08625 | -
palmitoyl-lipoteichoic acid synthesis (n=24), linked, unsubstituted | 24 CDPglycerol + Diglucosyl-1,2 dipalmitoylglycerol ⇌ 24 CMP + 24 H+ + Palmitoyllipoteichoic acid (n=24), linked, unsubstituted | cytosol | 2.7.8.12 | Q9A_RS08495 or Q9A_RS09500 | -
Palmitoyl-lipoteichoic acid synthesis n=24 unlinked D-alanine substituted | 24 D-alanine + 24 ATP + Palmitoyllipoteichoic acid (n=24), linked, unsubstituted → 24 AMP + 24 H2O + Palmitoyllipoteichoic acid (n=24), linked, D-alanine substituted + 24 Diphosphate | cytosol | - | Q9A_RS10535 | -
palmitoyl-lipoteichoic acid synthesis (n=24), linked, N-acetylglucosamine substituted | Palmitoyllipoteichoic acid (n=24), linked, unsubstituted + 24 UDP-N-acetyl-alpha-D-glucosamine(2-) ⇌ 24 H+ + Palmitoyllipoteichoic acid (n=24), linked, N-acetyl-D-glucosamine + 24 UDP | cytosol | 2.7.8.- | Q9A_RS08625 | -
anteisopentadecanoyl-lipoteichoic acid synthesis (n=24), linked, unsubstituted | 24 CDPglycerol + Diglucosyl-1,2 dianteisopentadecanoylglycerol ⇌ Anteisopentadecanoyllipoteichoic acid (n=24), linked, unsubstituted + 24 CMP + 24 H+ | cytosol | 2.7.8.12 | Q9A_RS08495 or Q9A_RS09500 | -
Anteisopentadecanoyl-lipoteichoic acid synthesis n=24 unlinked D-alanine substituted | Anteisopentadecanoyllipoteichoic acid (n=24), linked, unsubstituted + 24 D-alanine + 24 ATP → Anteisopentadecanoyllipoteichoic acid (n=24), linked, D-alanine substituted + 24 AMP + 24 H2O + 24 Diphosphate | cytosol | - | Q9A_RS10535 | -
anteisopentadecanoyl-lipoteichoic acid synthesis (n=24), linked, N-acetylglucosamine substituted | Anteisopentadecanoyllipoteichoic acid (n=24), linked, unsubstituted + 24 UDP-N-acetyl-alpha-D-glucosamine(2-) ⇌ Anteisopentadecanoyllipoteichoic acid (n=24), linked, N-acetyl-D-glucosamine + 24 H+ + 24 UDP | cytosol | 2.7.8.- | Q9A_RS08625 | -
anteisoheptadecanoyl-lipoteichoic acid synthesis (n=24), linked, unsubstituted | 24 CDPglycerol + Diglucosyl-1,2 dianteisoheptadecanoylglycerol ⇌ Anteisoheptadecanoyllipoteichoic acid (n=24), linked, unsubstituted + 24 CMP + 24 H+ | cytosol | 2.7.8.12 | Q9A_RS09500 or Q9A_RS08495 | -
Anteisoheptadecanoyl-lipoteichoic acid synthesis n=24 linked glucose substituted | Anteisoheptadecanoyllipoteichoic acid (n=24), linked, unsubstituted + 24 UDPglucose ⇌ Anteisoheptadecanoyllipoteichoic acid (n=24), linked, glucose substituted + 24 H+ + 24 UDP | cytosol | - | - | -
Anteisoheptadecanoyl-lipoteichoic acid synthesis n=24 unlinked D-alanine substituted | Anteisoheptadecanoyllipoteichoic acid (n=24), linked, unsubstituted + 24 D-alanine + 24 ATP → Anteisoheptadecanoyllipoteichoic acid (n=24), linked, D-alanine substituted + 24 AMP + 24 H2O + 24 Diphosphate | cytosol | - | Q9A_RS10535 | -
anteisoheptadecanoyl-lipoteichoic acid synthesis (n=24), linked, N-acetylglucosamine substituted | Anteisoheptadecanoyllipoteichoic acid (n=24), linked, unsubstituted + 24 UDP-N-acetyl-alpha-D-glucosamine(2-) ⇌ Anteisoheptadecanoyllipoteichoic acid (n=24), linked, N-acetyl-D-glucosamine + 24 H+ + 24 UDP | cytosol | 2.7.8.- | Q9A_RS08625 | -
isotetradecanoyl-lipoteichoic acid synthesis (n=24), linked, unsubstituted | 24 CDPglycerol + Diglucosyl-1,2 diisotetradecanoylglycerol ⇌ 24 CMP + 24 H+ + Isotetradecanoyllipoteichoic acid (n=24), linked, unsubstituted | cytosol | 2.7.8.12 | Q9A_RS08495 or Q9A_RS09500 | -
Isotetradecanoyl-lipoteichoic acid synthesis n=24 unlinked D-alanine substituted | 24 D-alanine + 24 ATP + Isotetradecanoyllipoteichoic acid (n=24), linked, unsubstituted → 24 AMP + 24 H2O + Isotetradecanoyllipoteichoic acid (n=24), linked, D-alanine substituted + 24 Diphosphate | cytosol | - | Q9A_RS10535 | -
isotetradecanoyl-lipoteichoic acid synthesis (n=24), linked, N-acetylglucosamine substituted | Isotetradecanoyllipoteichoic acid (n=24), linked, unsubstituted + 24 UDP-N-acetyl-alpha-D-glucosamine(2-) ⇌ 24 H+ + Isotetradecanoyllipoteichoic acid (n=24), linked, N-acetyl-D-glucosamine + 24 UDP | cytosol | 2.7.8.- | Q9A_RS08625 | -
isopentadecanoyl-lipoteichoic acid synthesis (n=24), linked, unsubstituted | 24 CDPglycerol + Diglucosyl-1,2 diisopentadecanoylglycerol ⇌ 24 CMP + 24 H+ + Isopentadecanoyllipoteichoic acid (n=24), linked, unsubstituted | cytosol | 2.7.8.12 | Q9A_RS09500 or Q9A_RS08495 | -
Isopentadecanoyl-lipoteichoic acid synthesis n=24 unlinked D-alanine substituted | 24 D-alanine + 24 ATP + Isopentadecanoyllipoteichoic acid (n=24), linked, unsubstituted → 24 AMP + 24 H2O + Isopentadecanoyllipoteichoic acid (n=24), linked, D-alanine substituted + 24 Diphosphate | cytosol | - | Q9A_RS10535 | -
isopentadecanoyl-lipoteichoic acid synthesis (n=24), linked, N-acetylglucosamine substituted | Isopentadecanoyllipoteichoic acid (n=24), linked, unsubstituted + 24 UDP-N-acetyl-alpha-D-glucosamine(2-) ⇌ 24 H+ + Isopentadecanoyllipoteichoic acid (n=24), linked, N-acetyl-D-glucosamine + 24 UDP | cytosol | 2.7.8.- | Q9A_RS08625 | -
isohexadecanoyl-lipoteichoic acid synthesis (n=24), linked, unsubstituted | 24 CDPglycerol + Diglucosyl-1,2 diisohexadecanoylglycerol ⇌ 24 CMP + 24 H+ + Isohexadecanoyllipoteichoic acid (n=24), linked, unsubstituted | cytosol | 2.7.8.12 | Q9A_RS09500 or Q9A_RS08495 | -
Isohexadecanoyl-lipoteichoic acid synthesis n=24 unlinked D-alanine substituted | 24 D-alanine + 24 ATP + Isohexadecanoyllipoteichoic acid (n=24), linked, unsubstituted → 24 AMP + 24 H2O + Isohexadecanoyllipoteichoic acid (n=24), linked, D-alanine substituted + 24 Diphosphate | cytosol | - | Q9A_RS10535 | -
isohexadecanoyl-lipoteichoic acid synthesis (n=24), linked, N-acetylglucosamine substituted | Isohexadecanoyllipoteichoic acid (n=24), linked, unsubstituted + 24 UDP-N-acetyl-alpha-D-glucosamine(2-) ⇌ 24 H+ + Isohexadecanoyllipoteichoic acid (n=24), linked, N-acetyl-D-glucosamine + 24 UDP | cytosol | 2.7.8.- | Q9A_RS08625 | -
UDP-N-acetylenolpyruvoylglucosamine reductase | H+ + NADPH + UDP-N-acetyl-3-O-(1-carboxyvinyl)-D-glucosamine → NADP+ + UDP-N-acetylmuramate | cytosol | 1.1.1.158 | Q9A_RS10475 | -
UDP-N-acetylmuramoyl-L-alanine synthetase | L-alanine + ATP + UDP-N-acetylmuramate → ADP + H+ + phosphate + UDP-N-acetylmuramoyl-L-alanine | cytosol | 6.3.2.8 | Q9A_RS07535 | -
UDP-N-acetylmuramoyl-L-alanyl-D-glutamate synthetase | ATP + D-Glutamate + UDP-N-acetylmuramoyl-L-alanine → ADP + H+ + phosphate + UDP-N-acetylmuramoyl-L-alanyl-D-glutamate | cytosol | 6.3.2.9 | Q9A_RS14340 | -
UDP-N-acetylmuramoyl-L-alanyl-D-glutamyl-meso-2,6-diaminopimelate synthetase | meso-2,6-Diaminoheptanedioate + ATP + UDP-N-acetylmuramoyl-L-alanyl-D-glutamate → ADP + H+ + phosphate + UDP-N-acetylmuramoyl-L-alanyl-D-gamma-glutamyl-meso-2,6-diaminopimelate | cytosol | 6.3.2.13 | - | -
UDP-N-acetylmuramoyl-L-alanyl-D-glutamyl-meso-2,6-diaminopimeloyl-D-alanyl-D-alanine synthetase | D-Alanyl-D-alanine + ATP + UDP-N-acetylmuramoyl-L-alanyl-D-gamma-glutamyl-meso-2,6-diaminopimelate → ADP + H+ + phosphate + UDP-N-acetylmuramoyl-L-alanyl-D-glutamyl-meso-2,6-diaminopimeloyl-D-alanyl-D-alanine | cytosol | 6.3.2.15 | - | -
Undecaprenyl diphosphate synthase | Farnesyl diphosphate + 8 Isopentenyl diphosphate → 8 Diphosphate + Undecaprenyl diphosphate | cytosol | 2.5.1.31 | Q9A_RS09510 | -